Oxidative phosphorylation - Candidatus Karelsulcia muelleri PSPU
KEGG pathway smup00190
Organism: Candidatus Karelsulcia muelleri PSPU (Prokaryotes > Bacteria > Bacteroidota > Karelsulcia)
The steps and any description are KEGG's general ones. This genome's genes are matched to them by orthology.
Class: Metabolism > Energy metabolism

[Genes]
- ndh (SMPSPU_010): type II NADH dehydrogenase [K03885; EC 1.6.5.9]
- SMPSPU_163: bifunctional cbb3-type cytochrome c oxidase ccoN subunit/ccoO subunit [K15862; EC 7.1.1.9]
- ccoP (SMPSPU_162): cytochrome c oxidase, cbb3-type, ccoP subunit [K00406]
- atpA (SMPSPU_039): ATP synthase F1 subunit alpha [K02111; EC 7.1.2.2, 7.2.2.1]
- atpD (SMPSPU_018): F0F1 ATP synthase subunit beta [K02112; EC 7.1.2.2, 7.2.2.1]
- atpG (SMPSPU_038): ATP synthase F1 subunit gamma [K02115]
- atpH (SMPSPU_040): ATP synthase F1 subunit delta [K02113]
- atpC (SMPSPU_017): ATP synthase F1 subunit epsilon [K02114]
- atpB (SMPSPU_043): ATP synthase F0 subunit A [K02108]
- atpF (SMPSPU_041): ATP synthase F0subunit B [K02109]
- atpE (SMPSPU_042): ATP synthase F0 subunit C [K02110]

[Modules complete in this genome]
- F-type ATPase, prokaryotes and chloroplasts (M00157)
